Cyanoamino acid metabolism in Bacillus cellulosilyticus (strain ATCC 21833 / DSM 2522 / FERM P-1141 / JCM 9156 / N-4)
Subsystem of Path2Models BMID000000141870, a genome-scale metabolic model of Bacillus cellulosilyticus (strain ATCC 21833 / DSM 2522 / FERM P-1141 / JCM 9156 / N-4). It holds 10 reactions and 19 genes.
The model assigns no subsystems; reactions are grouped by the KEGG pathway of their KEGG reaction, so a group may be only a fragment of its pathway. Arrows are two-way because the pipeline did not curate directions.

1. 5,10-Methylenetetrahydrofolate:glycine hydroxymethyltransferase (MNXR2619_i), EC 2.1.2.1
   (6R)-5,10-methylenetetrahydrofolate + H2O + glycine <=> L-serine + (6S)-5,6,7,8-tetrahydrofolate  (intracellular)
   Genes: Bcell_4082 or Bcell_1686 or MetaCyc_GHTT_4192_MONOMER

2. (5-Glutamyl)-peptide:amino-acid 5-glutamyltransferase (MNXR41383_i), EC 2.3.2.2
   H2O + gamma-Glutamyl-beta-cyanoalanine <=> H(+) + 3-cyano-L-alaninate + L-glutamate  (intracellular)
   Genes: Bcell_0973 or Bcell_1242 or Bcell_2291

3. gamma-Glutamyl-beta-aminopropiononitrile amidohydrolase (MNXR59575_i), EC 2.3.2.2
   H2O + gamma-glutamyl-beta-aminopropiononitrile <=> β-aminopropionitrile + L-glutamate  (intracellular)
   Genes: Bcell_0973 or Bcell_1242 or Bcell_2291

4. RXN-5341.c (MNXR22682_i), EC 3.2.1.21
   H2O + linamarin <=> beta-D-glucose + 2-hydroxy-2-methylpropanenitrile  (intracellular)
   Genes: Bcell_0282 or Bcell_0705 or Bcell_4264 or MetaCyc_GHTT_314_MONOMER or MetaCyc_GHTT_4373_MONOMER

5. RXN-9674.c (MNXR23958_i), EC 3.2.1.21
   beta-D-glucose + (2R)-2-hydroxy-2-methylbutanenitrile <=> lotaustralin + H2O  (intracellular)
   Genes: Bcell_0282 or Bcell_0705 or Bcell_4264 or MetaCyc_GHTT_314_MONOMER or MetaCyc_GHTT_4373_MONOMER

6. RXN-9588.c (MNXR12066_i), EC 3.2.1.-, 3.2.1.21
   H2O + dhurrin <=> beta-D-glucose + (S)-4-hydroxymandelonitrile  (intracellular)
   Genes: Bcell_0282 or Bcell_0705 or Bcell_4264

7. amygdalin beta-glucosidase (MNXR8496_i), EC 3.2.1.117, 3.2.1.21
   H2O + (R)-amygdalin <=> (R)-prunasin + D-glucopyranose  (intracellular)
   Genes: Bcell_0282 or Bcell_0705 or Bcell_4264

8. (R)-Prunasin beta-D-glucohydrolase (MNXR8497_i), EC 3.2.1.118, 3.2.1.21
   H2O + (R)-prunasin <=> mandelonitrile + D-glucopyranose  (intracellular)
   Genes: Bcell_0282 or Bcell_0705 or Bcell_4264

9. L-Asparagine amidohydrolase (MNXR842_i), EC 3.5.1.1, 3.5.1.38, 3.5.5.4
   NH4(+) + L-aspartate(1-) <=> L-asparagine zwitterion + H2O  (intracellular)
   Genes: Bcell_1843 or Bcell_1771 or Bcell_3047 or Bcell_3593 or MetaCyc_GHTT_1915_MONOMER

10. L-aspartate:ammonia ligase (AMP-forming) (MNXR844_i), EC 6.3.1.1, 6.3.5.4
   H(+) + diphosphate(3-) + AMP + L-asparagine zwitterion <=> NH4(+) + ATP + L-aspartate(1-)  (intracellular)
   Genes: Bcell_1771 or Bcell_1843 or Bcell_3047 or Bcell_3593 or MetaCyc_GHTT_1843_MONOMER or MetaCyc_GHTT_3133_MONOMER or MetaCyc_GHTT_3703_MONOMER